Pantothenate and CoA biosynthesis in Burkholderia cepacia ATCC 25416
Subsystem of KBase model GCF_001411495.1, a genome-scale metabolic model of Burkholderia cepacia ATCC 25416. It holds 12 reactions and 17 genes.
The model file names no subsystems; reactions are grouped by the subsystem or pathway that their identifiers have in BiGG, VMH, KEGG or MetaCyc, so a group may be only a fragment of its pathway.

reaction | equation | compartment | EC | gene rule | PMID
rxn12510_c0: ATP:pantothenate 4'-phosphotransferase | ATP + PAN <=> ADP + H+ + 4-phosphopantothenate | cytosol | 2.7.1.33 | APZ15_RS02405 | -
rxn09177_c0: (R)-4'-Phosphopantothenate:L-cysteine ligase | CTP + L-Cysteine + 4-phosphopantothenate => PPi + CMP + 2 H+ + (R)-4'-Phosphopantothenoyl-L-cysteine | cytosol | 6.3.2.5 | APZ15_RS00485 | -
rxn02341_c0: N-[(R)-4'-Phosphopantothenoyl]-L-cysteine carboxy-lyase | H+ + (R)-4'-Phosphopantothenoyl-L-cysteine => CO2 + Phosphopantetheine | cytosol | 4.1.1.36 | APZ15_RS00485 | -
rxn02175_c0: ATP:pantetheine-4'-phosphate adenylyltransferase | ATP + Phosphopantetheine <=> PPi + Dephospho-CoA | cytosol | 2.7.7.3 | APZ15_RS01905 | -
rxn00100_c0: ATP:dephospho-CoA 3'-phosphotransferase | ATP + Dephospho-CoA => ADP + CoA + H+ | cytosol | 2.7.1.24 | APZ15_RS06440 | -
rxn06022_c0: [Acyl-carrier-protein] 4'-pantetheine-phosphohydrolase | H2O + ACP <=> 2 H+ + Phosphopantetheine + apo-ACP | cytosol | 3.1.4.14 | APZ15_RS34020 | -
rxn06023_c0: CoA:apo-[acyl-carrier-protein] pantetheinephosphotransferase | CoA + apo-ACP <=> Adenosine 3-5-bisphosphate + ACP | cytosol | 2.7.8.-, 2.7.8.7 | APZ15_RS09395 | -
rxn12512_c0: (R)-4'-Phosphopantothenate:L-cysteine ligase | ATP + L-Cysteine + 4-phosphopantothenate => PPi + AMP + 2 H+ + (R)-4'-Phosphopantothenoyl-L-cysteine | cytosol | 6.3.2.5, 6.3.2.51 | APZ15_RS00485 | -
rxn01790_c0: (R)-Pantoate:NADP+ 2-oxidoreductase | NADP + Pantoate <=> NADPH + H+ + 2-Dehydropantoate | cytosol | 1.1.1.169 | APZ15_RS16650 or (APZ15_RS26305 and APZ15_RS14595 and APZ15_RS28765 and APZ15_RS00605 and APZ15_RS25145) | -
rxn00912_c0: 5,10-Methylenetetrahydrofolate:3-methyl-2-oxobutanoate hydroxymethyltransferase | H2O + 3-Methyl-2-oxobutanoate + 5-10-Methylenetetrahydrofolate <=> Tetrahydrofolate + 2-Dehydropantoate | cytosol | 2.1.2.11 | APZ15_RS07360 and APZ15_RS27165 | -
rxn02186_c0: 2,3-Dihydroxy-3-methylbutanoate:NADP+ oxidoreductase (isomerizing) | NADPH + H+ + ALCTT <=> NADP + 2,3-Dihydroxy-isovalerate | cytosol | 1.1.1.86 | APZ15_RS16650 | -
rxn00898_c0: 2,3-Dihydroxy-3-methylbutanoate hydro-lyase | 2,3-Dihydroxy-isovalerate => H2O + 3-Methyl-2-oxobutanoate | cytosol | 4.2.1.9 | APZ15_RS00145 and APZ15_RS22040 and APZ15_RS18375 | -

Genes: APZ15_RS00485, APZ15_RS00145, APZ15_RS22040, APZ15_RS18375, APZ15_RS06440, APZ15_RS01905, APZ15_RS34020, APZ15_RS09395, APZ15_RS02405, APZ15_RS16650, APZ15_RS26305, APZ15_RS14595, APZ15_RS28765, APZ15_RS00605, APZ15_RS25145, APZ15_RS07360, APZ15_RS27165